One subsystem of Path2Models BMID000000140590, a genome-scale metabolic model of Methylobacterium extorquens (strain CM4 / NCIMB 13688): 25 reactions and 16 genes.
The model assigns no subsystems; reactions are grouped by the KEGG pathway of their KEGG reaction, so a group may be only a fragment of its pathway. Arrows are two-way because the pipeline did not curate directions.

1. 5,10-Methylenetetrahydrofolate:dUMP C-methyltransferase, EC 2.1.1.45
   (6R)-5,10-methylenetetrahydrofolate + dUMP ⇌ dTMP + dihydrofolate(2-)  (intracellular)
   Genes: Mchl_2887

2. 5,6,7,8-tetrahydrofolate:NAD+ oxidoreductase, EC 1.5.1.3
   H(+) + NADH(2-) + dihydrofolate(2-) ⇌ (6S)-5,6,7,8-tetrahydrofolate + NAD(+)  (intracellular)
   Genes: Mchl_2886 or Mchl_4298

3. dihydrofolate:NAD+ oxidoreductase, EC 1.5.1.3
   H(+) + NADH(2-) + folate ⇌ dihydrofolate(2-) + NAD(+)  (intracellular)
   Genes: Mchl_2886 or Mchl_4298

4. 5,6,7,8-tetrahydrofolate:NADP+ oxidoreductase, EC 1.5.1.3
   H(+) + dihydrofolate(2-) + NADPH ⇌ NADP(+) + (6S)-5,6,7,8-tetrahydrofolate  (intracellular)
   Genes: Mchl_2886 or Mchl_4298

5. dihydrofolate:NADP+ oxidoreductase, EC 1.5.1.3
   H(+) + NADPH + folate ⇌ dihydrofolate(2-) + NADP(+)  (intracellular)
   Genes: Mchl_2886 or Mchl_4298

6. 5-methyltetrahydrofolate:NADP+ oxidoreductase, EC 1.5.1.20, 1.7.99.5
   H(+) + (6R)-5,10-methylenetetrahydrofolate + NADPH ⇌ 5-methyltetrahydrofolate(2-) + NADP(+)  (intracellular)
   Genes: Mchl_1881 or Mchl_5726

7. 5-Methyltetrahydrofolate:L-homocysteine S-methyltransferase, EC 2.1.1.13, 2.1.1.14
   L-methionine zwitterion + (6S)-5,6,7,8-tetrahydrofolate ⇌ homocysteine zwitterion + 5-methyltetrahydrofolate(2-)  (intracellular)
   Genes: Mchl_1882

8. 5-methyltetrahydrofolate:NAD+ oxidoreductase, EC 1.5.1.20
   H(+) + NADH(2-) + (6R)-5,10-methylenetetrahydrofolate ⇌ 5-methyltetrahydrofolate(2-) + NAD(+)  (intracellular)
   Genes: Mchl_1881 or Mchl_5726

9. 5-methyltetrahydrofolate:ferredoxin oxidoreductase, EC 1.5.7.1
   2 H(+) + 2 reduced ferredoxin + (6R)-5,10-methylenetetrahydrofolate ⇌ 2 oxidized ferredoxin + 5-methyltetrahydrofolate(2-)  (intracellular)
   Genes: Mchl_1881 or Mchl_5726

10. 5,6,7,8-tetrahydrofolate:NAD+ oxidoreductase, EC 1.5.1.3
   2 H(+) + 2 NADH(2-) + folate ⇌ (6S)-5,6,7,8-tetrahydrofolate + 2 NAD(+)  (intracellular)
   Genes: Mchl_2886 or Mchl_4298

11. 5,10-methylenetetrahydrofolate:NAD+ oxidoreductase, EC 1.5.1.15, 1.5.1.5
   (6R)-5,10-methylenetetrahydrofolate + NAD(+) ⇌ NADH(2-) + (6R)-5,10-methenyltetrahydrofolate  (intracellular)
   Genes: Mchl_5700

12. R04326, EC 2.1.2.2
   H2O + N(1)-(5-phospho-D-ribosyl)glycinamide(1-) + (6R)-5,10-methenyltetrahydrofolate ⇌ 2 H(+) + N(2)-formyl-N(1)-(5-phospho-D-ribosyl)glycinamide(2-) + (6S)-5,6,7,8-tetrahydrofolate  (intracellular)
   Genes: Mchl_2337

13. 10-Formyltetrahydrofolate:5'-phosphoribosylglycinamide formyltransferase, EC 2.1.2.2
   H(+) + N(2)-formyl-N(1)-(5-phospho-D-ribosyl)glycinamide(2-) + (6S)-5,6,7,8-tetrahydrofolate ⇌ 10-formyltetrahydrofolate(2-) + N(1)-(5-phospho-D-ribosyl)glycinamide(1-)  (intracellular)
   Genes: Mchl_2337 or Mchl_0447 or Mchl_2789

14. 10-Formyltetrahydrofolate:5'-phosphoribosyl-5-amino-4-imidazolecarboxamide formyltransferase, EC 2.1.2.3
   10-formyltetrahydrofolate(2-) + 5-amino-1-(5-phospho-D-ribosyl)imidazole-4-carboxamide(2-) ⇌ 5-formamido-1-(5-phospho-D-ribosyl)imidazole-4-carboxamide(2-) + (6S)-5,6,7,8-tetrahydrofolate  (intracellular)
   Genes: Mchl_2789 or Mchl_0447 or Mchl_2337

15. 5,10-Methylenetetrahydrofolate:glycine hydroxymethyltransferase, EC 2.1.2.1
   (6R)-5,10-methylenetetrahydrofolate + H2O + glycine ⇌ L-serine + (6S)-5,6,7,8-tetrahydrofolate  (intracellular)
   Genes: Mchl_3495 or Mchl_0814

16. S-aminomethyldihydrolipoylprotein:(6S)-tetrahydrofolate aminomethyltransferase (ammonia-forming), EC 2.1.2.10
   NH4(+) + dihydrolipoylprotein + (6R)-5,10-methylenetetrahydrofolate ⇌ (6S)-5,6,7,8-tetrahydrofolate + S(8)-aminomethyldihydrolipoylprotein  (intracellular)
   Genes: Mchl_0814 or Mchl_3495

17. 10-Formyltetrahydrofolate amidohydrolase, EC 3.5.1.10
   H2O + 10-formyltetrahydrofolate(2-) ⇌ H(+) + formate + (6S)-5,6,7,8-tetrahydrofolate  (intracellular)
   Genes: Mchl_5699

18. Formate:tetrahydrofolate ligase (ADP-forming), EC 3.5.4.9, 6.3.4.3
   ATP + formate + (6S)-5,6,7,8-tetrahydrofolate ⇌ 10-formyltetrahydrofolate(2-) + ADP + phosphate  (intracellular)
   Genes: Mchl_0447 or Mchl_2337 or Mchl_2789

19. 5,10-Methenyltetrahydrofolate 5-hydrolase (decyclizing), EC 3.5.4.9, 6.3.4.3
   H2O + (6R)-5,10-methenyltetrahydrofolate ⇌ H(+) + 10-formyltetrahydrofolate(2-)  (intracellular)
   Genes: Mchl_5700

20. 10-Formyltetrahydrofolate:L-methionyl-tRNA N-formyltransferase, EC 2.1.2.9
   (6S)-5,6,7,8-tetrahydrofolate + N-formylmethionyl-tRNA(fMet) ⇌ 10-formyltetrahydrofolate(2-) + Met-tRNA(Met)  (intracellular)
   Genes: Mchl_1190 or Mchl_1917

21. 5,6,7,8-tetrahydrofolate:NADP+ oxidoreductase, EC 1.5.1.3
   2 H(+) + 2 NADPH + folate ⇌ 2 NADP(+) + (6S)-5,6,7,8-tetrahydrofolate  (intracellular)
   Genes: Mchl_2886 or Mchl_4298

22. 5,10-methylenetetrahydrofolate:NADP+ oxidoreductase, EC 1.5.1.5
   (6R)-5,10-methylenetetrahydrofolate + NADP(+) ⇌ (6R)-5,10-methenyltetrahydrofolate + NADPH  (intracellular)
   Genes: Mchl_5700

23. 5-Formyltetrahydrofolate cyclo-ligase (ADP-forming), EC 6.3.3.2
   H(+) + ATP + 5-Formyltetrahydrofolate ⇌ H(+) + (6R)-5,10-methenyltetrahydrofolate + ADP + phosphate  (intracellular)
   Genes: Mchl_2640

24. S-Aminomethyldihydrolipoylprotein:(6S)-tetrahydrofolate aminomethyltransferase (ammonia-forming), EC 2.1.2.10
   H2O + (6R)-5,10-methenyltetrahydrofolate ⇌ H(+) + 5-Formyltetrahydrofolate  (intracellular)
   Genes: Mchl_0814

25. 5,10-Methylenetetrahydrofolate:D-alanine 2-hydroxymethyltransferase, EC 2.1.2.7
   D-alanine zwitterion + (6R)-5,10-methylenetetrahydrofolate + H2O ⇌ 2-methylserine zwitterion + (6S)-5,6,7,8-tetrahydrofolate  (intracellular)
   Genes: Mchl_0814 or Mchl_3495

Subsystem: One carbon pool by folate